SynechocystisPCC6803 (AuReMe/aureme_docker): Amino sugar and nucleotide sugar metabolism
Organism: Synechocystis sp. PCC 6803
6 reactions and 5 genes.
The model file names no subsystems; reactions are grouped by the subsystem or pathway that their identifiers have in BiGG, VMH, KEGG or MetaCyc, so a group may be only a fragment of its pathway.

- Sulfite_cyt + UDP-glucose_cyt → H2O_cyt + UDP-6-sulfoquinovose_cyt in the cytosol. R175, encoded by slr1020.
- alpha-D-Glucosamine 1-phosphate_cyt ⇌ D-Glucosamine 6-phosphate_cyt in the cytosol. R402, encoded by sll1758.
- Acetyl-CoA_cyt + alpha-D-Glucosamine 1-phosphate_cyt → N-Acetyl-alpha-D-glucosamine 1-phosphate_cyt + CoA_cyt in the cytosol. R403, encoded by sll0899.
- N-Acetyl-alpha-D-glucosamine 1-phosphate_cyt + UTP_cyt → UDP-N-acetyl-D-glucosamine_cyt + Diphosphate_cyt in the cytosol. R404, encoded by sll0899.
- UDP-N-acetyl-D-glucosamine_cyt + Phosphoenolpyruvate_cyt → Orthophosphate_cyt + UDP-N-acetyl-3-(1-carboxyvinyl)-D-glucosamine_cyt in the cytosol. R405, encoded by slr0017.
- UDP-N-acetylmuramate_cyt + NADP+_cyt ⇌ NADPH_cyt + H+_cyt + UDP-N-acetyl-3-(1-carboxyvinyl)-D-glucosamine_cyt in the cytosol. R406, encoded by slr1424.

Genes: slr1020, sll1758, sll0899, slr0017, slr1424